Cell wall biosynthesis in Escherichia coli B41
Subsystem of AGORA2 Escherichia coli B41, a genome-scale metabolic model of Escherichia coli B41, version 2.01. It holds 39 reactions and 37 genes.

1. R07384
   CMP + 2 H+ + Plasmenylethanolamine <=> 1-Alkenyl-2-acylglycerol + CDP-ethanolamine(1-)  (cytosol)
   Genes: ECB41_RS00290 or WP_000964131.1

2. Ethanolamine ammonia-lyase, EC 4.3.1.7
   Ethanolamine => Acetaldehyde + Ammonium  (cytosol)
   Genes: (ECB41_RS12830 or WP_000769961.1) or (WP_000372316.1 or ECB41_RS12835) or (WP_000423742.1 or ECB41_RS19665)

3. Ethanolamine phosphorylase, EC 4.99.1.-
   Ethanolamine + phosphate => (2-Aminoethyl)phosphonate + Hydrogen peroxide  (cytosol)
   Genes: ECB41_RS07790

4. glucosamine-1-phosphate N-acetyltransferase, EC 2.3.1.157
   Acetyl-CoA + D-Glucosamine 1-phosphate => N-Acetyl-D-glucosamine 1-phosphate + CoA + H+  (cytosol)
   Genes: 869694.4.4073_5_4.peg

5. glutamine synthetase (uaaAgld), EC 6.3.1.2
   ATP + Ammonium + Undecaprenyl-diphospho-N-acetylmuramoyl-(N-acetylglucosamine)-L-alanyl-D-glutamyl-L-lysyl-D-alanyl-D-alanine => ADP + H+ + phosphate + Undecaprenyl-diphospho-N-acetylmuramoyl-(N-acetylglucosamine)-L-alanyl-D-glutaminyl-L-lysyl-D-alanyl-D-alanine  (cytosol)
   Genes: ECB41_RS03415

6. 3-hydroxybutyryl-CoA dehydrogenase, EC 1.1.1.157
   3-hydroxyadipyl-CoA + NAD+ => 2 H+ + NADH + 3-Oxoadipyl-CoA  (cytosol)

7. Hexadecanoyl(palmitoyl)-glycerol-3-phosphate O-acyltransferase
   Glycerol 3-phosphate + fa6coa,Iso-C16:0 CoA Isohexadecanoyl-CoA <=> 1-hexadecanoyl-sn-glycerol 3-phosphate + CoA  (cytosol)
   Genes: (ECB41_RS02555 or WP_001272796.1) or (ECB41_RS09295 and ECB41_RS19870)

8. phosphoglucosamine mutase, EC 5.4.2.10
   D-Glucosamine 1-phosphate <=> D-Glucosamine 6-phosphate  (cytosol)
   Genes: 869694.4.3087_3.peg

9. Stearoyl-glycerol-3-phosphate O-acyltransferase
   Glycerol 3-phosphate + Stearoyl-CoA (n-C18:0CoA) => 1-octadecanoyl-sn-glycerol 3-phosphate + CoA  (cytosol)
   Genes: (WP_001272796.1 or ECB41_RS02555) or (ECB41_RS09295 and ECB41_RS19870)

10. Tetradecanoyl-CoA(myristoyl)-glycerol-3-phosphate O-acyltransferase
   Glycerol 3-phosphate + Tetradecanoyl-CoA (n-C14:0CoA) <=> 1-tetradecanoyl-sn-glycerol 3-phosphate + CoA  (cytosol)
   Genes: (ECB41_RS02555 or WP_001272796.1) or (ECB41_RS19870 and ECB41_RS09295)

11. dTDP-4-amino-4,6-dideoxy-D-glucose transaminase, EC 2.6.1.59
   dTDP-4-dehydro-6-deoxy-alpha-D-glucose(2-) + L-glutamate => 2-Oxoglutarate + dTDP-4-amino-4,6-dideoxy-D-galactose  (cytosol)
   Genes: ECB41_RS03795

12. dTDP-4-amino-4,6-dideoxy-D-glucose acetyltransferase, EC 2.3.1.210
   Acetyl-CoA + dTDP-4-amino-4,6-dideoxy-D-galactose => CoA + dTDP-4-acetamido-4,6-dideoxy-D-galactose + H+  (cytosol)
   Genes: ECB41_RS03800

13. DTDP-4-Dehydrorhamnose 3, 5-Epimerase, EC 5.1.3.13
   dTDP-4-dehydro-6-deoxy-alpha-D-glucose(2-) => dTDP-4-dehydro-6-deoxy-L-mannose(2-)  (cytosol)

14. myristoyl-lipoteichoic acid synthesis (n=24), linked, N-acetylglucosamine substituted, EC 2.7.8.-
   Myristoyllipoteichoic acid (n=24), linked, unsubstituted + 24 UDP-N-acetyl-alpha-D-glucosamine(2-) <=> 24 H+ + Myristoyllipoteichoic acid (n=24), linked, N-acetyl-D-glucosamine + 24 UDP  (cytosol)
   Genes: ECB41_RS03830

15. palmitoyl-lipoteichoic acid synthesis (n=24), linked, N-acetylglucosamine substituted, EC 2.7.8.-
   Palmitoyllipoteichoic acid (n=24), linked, unsubstituted + 24 UDP-N-acetyl-alpha-D-glucosamine(2-) <=> 24 H+ + Palmitoyllipoteichoic acid (n=24), linked, N-acetyl-D-glucosamine + 24 UDP  (cytosol)
   Genes: ECB41_RS03830

16. stearoyl-lipoteichoic acid synthesis (n=24), linked, N-acetylglucosamine substituted, EC 2.7.8.-
   Stearoyllipoteichoic acid (n=24), linked, unsubstituted + 24 UDP-N-acetyl-alpha-D-glucosamine(2-) <=> 24 H+ + Stearoyllipoteichoic acid (n=24), linked, N-acetyl-D-glucosamine + 24 UDP  (cytosol)
   Genes: ECB41_RS03830

17. anteisopentadecanoyl-lipoteichoic acid synthesis (n=24), linked, N-acetylglucosamine substituted, EC 2.7.8.-
   Anteisopentadecanoyllipoteichoic acid (n=24), linked, unsubstituted + 24 UDP-N-acetyl-alpha-D-glucosamine(2-) <=> Anteisopentadecanoyllipoteichoic acid (n=24), linked, N-acetyl-D-glucosamine + 24 H+ + 24 UDP  (cytosol)
   Genes: ECB41_RS03830

18. anteisoheptadecanoyl-lipoteichoic acid synthesis (n=24), linked, N-acetylglucosamine substituted, EC 2.7.8.-
   Anteisoheptadecanoyllipoteichoic acid (n=24), linked, unsubstituted + 24 UDP-N-acetyl-alpha-D-glucosamine(2-) <=> Anteisoheptadecanoyllipoteichoic acid (n=24), linked, N-acetyl-D-glucosamine + 24 H+ + 24 UDP  (cytosol)
   Genes: ECB41_RS03830

19. isotetradecanoyl-lipoteichoic acid synthesis (n=24), linked, N-acetylglucosamine substituted, EC 2.7.8.-
   Isotetradecanoyllipoteichoic acid (n=24), linked, unsubstituted + 24 UDP-N-acetyl-alpha-D-glucosamine(2-) <=> 24 H+ + Isotetradecanoyllipoteichoic acid (n=24), linked, N-acetyl-D-glucosamine + 24 UDP  (cytosol)
   Genes: ECB41_RS03830

20. isopentadecanoyl-lipoteichoic acid synthesis (n=24), linked, N-acetylglucosamine substituted, EC 2.7.8.-
   Isopentadecanoyllipoteichoic acid (n=24), linked, unsubstituted + 24 UDP-N-acetyl-alpha-D-glucosamine(2-) <=> 24 H+ + Isopentadecanoyllipoteichoic acid (n=24), linked, N-acetyl-D-glucosamine + 24 UDP  (cytosol)
   Genes: ECB41_RS03830

21. isohexadecanoyl-lipoteichoic acid synthesis (n=24), linked, N-acetylglucosamine substituted, EC 2.7.8.-
   Isohexadecanoyllipoteichoic acid (n=24), linked, unsubstituted + 24 UDP-N-acetyl-alpha-D-glucosamine(2-) <=> 24 H+ + Isohexadecanoyllipoteichoic acid (n=24), linked, N-acetyl-D-glucosamine + 24 UDP  (cytosol)
   Genes: ECB41_RS03830

22. isoheptadecanoyl-lipoteichoic acid synthesis (n=24), linked, N-acetylglucosamine substituted, EC 2.7.8.-
   Isoheptadecanoyllipoteichoic acid (n=24), linked, unsubstituted + 24 UDP-N-acetyl-alpha-D-glucosamine(2-) <=> 24 H+ + Isoheptadecanoyllipoteichoic acid (n=24), linked, N-acetyl-D-glucosamine + 24 UDP  (cytosol)
   Genes: ECB41_RS03830

23. UDP-N-acetylenolpyruvoylglucosamine reductase, EC 1.1.1.158
   H+ + NADPH + UDP-N-acetyl-3-O-(1-carboxyvinyl)-D-glucosamine => NADP+ + UDP-N-acetylmuramate  (cytosol)
   Genes: WP_001016699.1 or ECB41_RS02900

24. UDP-N-acetylmuramoyl-L-alanine synthetase, EC 6.3.2.8
   L-alanine + ATP + UDP-N-acetylmuramate => ADP + H+ + phosphate + UDP-N-acetylmuramoyl-L-alanine  (cytosol)
   Genes: ECB41_RS00270 or (WP_000919231.1 or WP_000044829.1)

25. UDP-N-acetylmuramoyl-L-alanyl-D-glutamate synthetase, EC 6.3.2.9
   ATP + D-Glutamate + UDP-N-acetylmuramoyl-L-alanine => ADP + H+ + phosphate + UDP-N-acetylmuramoyl-L-alanyl-D-glutamate  (cytosol)
   Genes: ECB41_RS00285

26. UDP-N-acetylmuramoyl-L-alanyl-D-glutamate:L-lysine ligase
   ATP + L-lysine + UDP-N-acetylmuramoyl-L-alanyl-D-glutamate <=> ADP + H+ + phosphate + UDP-N-acetylmuramoyl-L-alanyl-alpha-D-glutamyl-L-lysine  (cytosol)
   Genes: ECB41_RS10490 or WP_000192748.1

27. UDP-N-acetylmuramoyl-L-alanyl-D-glutamyl-meso-2,6-diaminopimelate synthetase, EC 6.3.2.13
   meso-2,6-Diaminoheptanedioate + ATP + UDP-N-acetylmuramoyl-L-alanyl-D-glutamate => ADP + H+ + phosphate + UDP-N-acetylmuramoyl-L-alanyl-D-gamma-glutamyl-meso-2,6-diaminopimelate  (cytosol)
   Genes: ECB41_RS00300

28. UDP-N-acetylmuramoyl-L-alanyl-D-glutamyl-meso-2,6-diaminopimeloyl-D-alanyl-D-alanine synthetase, EC 6.3.2.15
   D-Alanyl-D-alanine + ATP + UDP-N-acetylmuramoyl-L-alanyl-D-gamma-glutamyl-meso-2,6-diaminopimelate => ADP + H+ + phosphate + UDP-N-acetylmuramoyl-L-alanyl-D-glutamyl-meso-2,6-diaminopimeloyl-D-alanyl-D-alanine  (cytosol)

29. phospho-N-acetylmuramoyl-pentapeptide-transferase (meso-2,6-diaminopimelate), EC 2.7.8.13
   Undecaprenyl phosphate + UDP-N-acetylmuramoyl-L-alanyl-D-glutamyl-meso-2,6-diaminopimeloyl-D-alanyl-D-alanine => Undecaprenyl-diphospho-N-acetylmuramoyl-L-alanyl-D-glutamyl-meso-2,6-diaminopimeloyl-D-alanyl-D-alanine + UMP  (cytosol)
   Genes: ECB41_RS00290 or WP_000964131.1

30. UDP-N-acetylglucosamine-N-acetylmuramyl-(pentapeptide)pyrophosphoryl-undecaprenol N-acetylglucosamine transferase, EC 2.4.1.227
   UDP-N-acetyl-alpha-D-glucosamine(2-) + Undecaprenyl-diphospho-N-acetylmuramoyl-L-alanyl-D-glutamyl-meso-2,6-diaminopimeloyl-D-alanyl-D-alanine => H+ + Undecaprenyl-diphospho-N-acetylmuramoyl-(N-acetylglucosamine)-L-ala-D-glu-meso-2,6-diaminopimeloyl-D-ala-D-ala + UDP  (cytosol)
   Genes: WP_000016560.1 or ECB41_RS00275

31. glutamine synthetase (uaagmda), EC 6.3.1.2
   ATP + Ammonium + Undecaprenyl-diphospho-N-acetylmuramoyl-(N-acetylglucosamine)-L-ala-D-glu-meso-2,6-diaminopimeloyl-D-ala-D-ala => ADP + H+ + phosphate + Undecaprenyl-diphospho-N-acetylmuramoyl-(N-acetylglucosamine)-L-alanyl-D-glutaminyl-meso-2,6-diaminopimeloyl-D-alanyl-D-alanine  (cytosol)
   Genes: ECB41_RS03415

32. Peptidoglycan subunit synthesis
   Peptidoglycan polymer (n-1 subunits) + H+ + Undecaprenyl-diphospho-N-acetylmuramoyl-(N-acetylglucosamine)-L-ala-D-glu-meso-2,6-diaminopimeloyl-D-ala-D-ala => Peptidoglycan polymer (n subunits) + CO2 + Undecaprenyl diphosphate  (cytosol)
   Genes: ECB41_RS07660 or ECB41_RS06625

33. undecaprenyl-diphosphatase, EC 3.6.1.27
   H2O + Undecaprenyl diphosphate => H+ + phosphate + Undecaprenyl phosphate  (cytosol)
   Genes: WP_001295291.1 or WP_001281927.1 or ECB41_RS09305

34. UDP-N-acetylglucosamine:undecaprenylphosphate N-acetylglucosamine -1-phosphate transferase, EC 2.7.8.33
   UDP-N-acetyl-alpha-D-glucosamine(2-) + Undecaprenyl phosphate => UMP + Undecaprenyl diphospho N-acetyl-glucosamine  (cytosol)
   Genes: ECB41_RS03830

35. phospho-N-acetylmuramoyl-pentapeptide-transferase (gamma-glutamate), EC 2.7.8.13
   UDP-N-acetylmuramoyl-L-alanyl-gamma-D-glutamyl-L-lysyl-D-alanyl-D-alanine + Undecaprenyl phosphate => Undecaprenyl-diphospho-N-acetylmuramoyl-L-alanyl-gamma-D-glutamyl-L-lysyl-D-alanyl-D-alanine + UMP  (cytosol)
   Genes: ECB41_RS00290 or WP_000964131.1

36. UDP-N-acetylglucosamine-N-acetylmuramyl-(pentapeptide)pyrophosphoryl-undecaprenol N-acetylglucosamine transferase, EC 2.4.1.227
   Undecaprenyl-diphospho-N-acetylmuramoyl-L-alanyl-gamma-D-glutamyl-L-lysyl-D-alanyl-D-alanine + UDP-N-acetyl-alpha-D-glucosamine(2-) => H+ + Undecaprenyl-diphospho-N-acetylmuramoyl-(N-acetylglucosamine)-L-alanyl-gamma-D-glutamyl-L-lysyl-D-alanyl-D-alanine + UDP  (cytosol)
   Genes: WP_000016560.1 or ECB41_RS00275

37. glutamine synthetase (uaaGgla), EC 6.3.1.2
   ATP + Ammonium + Undecaprenyl-diphospho-N-acetylmuramoyl-(N-acetylglucosamine)-L-alanyl-gamma-D-glutamyl-L-lysyl-D-alanyl-D-alanine => ADP + H+ + phosphate + Undecaprenyl-diphospho-N-acetylmuramoyl-(N-acetylglucosamine)-L-alanyl-D-isoglutaminyl-L-lysyl-D-alanyl-D-alanine  (cytosol)
   Genes: ECB41_RS03415

38. Undecaprenyl diphosphate synthase, EC 2.5.1.31
   Farnesyl diphosphate + 8 Isopentenyl diphosphate => 8 Diphosphate + Undecaprenyl diphosphate  (cytosol)
   Genes: ECB41_RS06505

39. URFGTT, EC 2.1.1.-
   2-Octaprenyl-6-methoxy-1,4-benzoquinone + S-Adenosyl-L-methionine => 2-Octaprenyl-3-methyl-6-methoxy-1,4-benzoquinone + S-Adenosyl-L-homocysteine + H+  (cytosol)
   Genes: 869694.4.4165_13.peg